# Flavin Biosynthesis (SMP0473575)

Organism: Escherichia coli 536
Category: Metabolite Pathway / Metabolic
Propagated by homology from SMP0001985

## Description
The process of flavin biosynthesis starts with GTP being metabolized by interacting with 3 molecules of water through a GTP cyclohydrolase resulting in a release of formic acid, a pyrophosphate, two hydrog ions and 2,5-diamino-6-(5-phospho-D-ribosylamino)pyrimidin-4(3H)-one or 2,5-Diamino-6-hydroxy-4-(5-phosphoribosylamino)pyrimidine. Either of these compounds interacts with a water molecule and a hydrogen ion through a fused diaminohydroxyphosphoribosylaminopyrimidine deaminase / 5-amino-6-(5-phosphoribosylamino)uracil reductase resulting in an ammonium and 5-amino-6-(5-phospho-D-ribosylamino)uracil. This compound then interacts with a hydrogen ion through a NADPH dependent fused diaminohydroxyphosphoribosylaminopyrimidine deaminase / 5-amino-6-(5-phosphoribosylamino)uracil reductase resulting in the release of a NADP and a 5-amino-6-(5-phospho-D-ribitylamino)uracil. This compound then interacts with a water molecule through a 5-amino-6-(5-phospho-D-ribitylamino)uracil phosphatase resulting in a release of a phosphate, and a 5-amino-6-(D-ribitylamino)uracil. D-ribulose 5-phosphate interacts with a3,4-dihydroxy-2-butanone 4-phosphate synthase resulting in the release of formic acid, a hydrogen ion and 1-deoxy-L-glycero-tetrulose 4-phosphate. A 5-amino-6-(D-ribitylamino)uracil and 1-deoxy-L-glycero-tetrulose 4-phosphate interact through a 6,7-dimethyl-8-ribityllumazine synthase resulting in the release of 2 water molecules, a phosphate, a hydrogen ion and a 6,7-dimethyl-8-(1-D-ribityl)lumazine. The latter compound then interacts with a hydrogen ion through a riboflavin synthase resulting in the release of a riboflavin and a 5-amino-6-(d-ribitylamino)uracil. The riboflavin is then phosphorylated through an ATP dependent riboflavin kinase resulting in the release of a ADP, a hydrogen ion and a FLAVIN MONONUCLEOTIDE. The flavin mononucleotide interad with a hydrogen ion and an ATP through the riboflavin kinase resulting in the release of a pyrophosphate and Flavin Adenine dinucleotide. This compound is then exported into the periplasm through a FMN/FAD exporter.

## References
PMID 1665332, PMID 8304099, PMID 9278503, PMID 1406588, PMID 16738553, PMID 2254268, PMID 1379743, PMID 9022701, PMID 9023191, PMID 9097039, PMID 12927541, PMID 2985604, PMID 1630901